NAD Metabolism in Clostridium phoceensis GD3
Subsystem of EMBL GEMs Clostridium phoceensis GD3, a genome-scale metabolic model of Clostridium phoceensis GD3. It holds 5 reactions and 3 genes.
The model file names no subsystems; reactions are grouped by the subsystem or pathway that their identifiers have in BiGG, VMH, KEGG or MetaCyc, so a group may be only a fragment of its pathway.

1. Nicotinate-mononucleotide adenylyltransferase (NADS2), EC 6.3.5.1
   ATP + Deamino-NAD+ + L-Glutamine + H2O => AMP + L-Glutamate + H+ + NAD+ + Diphosphate  (cytosol)
   Genes: WP_050623244.1

2. Nicotinamide ribonucleotide phosphohydrolase (NMNHYD), EC 3.1.3.5
   H2O + NMN => Phosphate + N Ribosylnicotinamide C11H15N2O5  (cytosol)
   Genes: WP_077138684.1

3. Purine nucleoside phosphorylase (PNP), EC 2.4.2.1
   Phosphate + N Ribosylnicotinamide C11H15N2O5 <=> H+ + Nicotinamide + Alpha-D-Ribose 1-phosphate  (cytosol)
   Genes: WP_050623314.1

4. Nicotinate D-ribonucleotide synthase (ATP) (NICRNS), EC 2.7.1.173
   ATP + Nicotinate D-ribonucleoside => ADP + H+ + Nicotinate D-ribonucleotide  (cytosol)

5. 5'-nucleotidase (NT5C), EC 3.1.3.5
   H2O + Nicotinate D-ribonucleotide => Phosphate + Nicotinate D-ribonucleoside  (cytosol)
   Genes: WP_077138684.1